Fatty acid degradation in Acidaminococcus intestini (strain RyC-MR95)
Subsystem of Path2Models BMID000000142045, a genome-scale metabolic model of Acidaminococcus intestini (strain RyC-MR95). It holds 5 reactions and 6 genes.
The model assigns no subsystems; reactions are grouped by the KEGG pathway of their KEGG reaction, so a group may be only a fragment of its pathway. Arrows are two-way because the pipeline did not curate directions.

- CoA + 3-oxohexanoyl-CoA <=> acetyl-CoA(4-) + butanoyl-CoA in the intracellular. butanoyl-CoA:acetyl-CoA C-butanoyltransferase (EC 2.3.1.155, 2.3.1.16, 2.3.1.9), encoded by Acin_0440 or Acin_0719. KEGG R01177.
- CoA + acetoacetyl-CoA(4-) <=> 2 acetyl-CoA(4-) in the intracellular. Acetyl-CoA:acetyl-CoA C-acetyltransferase (EC 2.3.1.16, 2.3.1.9), encoded by Acin_0440 or Acin_0719. KEGG R00238.
- diphosphate(3-) + AMP + palmitoyl-CoA <=> palmitate + CoA + ATP in the intracellular. Palmitate:CoA ligase (AMP-forming) (EC 6.2.1.12, 6.2.1.3), encoded by Acin_0217. KEGG R01280.
- H(+) + NADH(2-) + acetoacetyl-CoA(4-) <=> (S)-3-hydroxybutanoyl-CoA(4-) + NAD(+) in the intracellular. (S)-3-Hydroxybutanoyl-CoA:NAD+ oxidoreductase (EC 1.1.1.157, 1.1.1.211, 1.1.1.35), encoded by Acin_0721 or Acin_1270. KEGG R01975.
- H2O + crotonoyl-CoA(4-) <=> (S)-3-hydroxybutanoyl-CoA(4-) in the intracellular. (S)-3-Hydroxybutanoyl-CoA hydro-lyase (EC 4.2.1.-, 4.2.1.116, 4.2.1.17, 4.2.1.55), encoded by Acin_0722. KEGG R03026.

Genes: Acin_0440, Acin_0719, Acin_0217, Acin_0721, Acin_1270, Acin_0722